lactis_quercetin (AndrasHartmann/OptPipe): Cysteine Metabolism
Organism: Lactococcus lactis
4 reactions and 4 genes.

- L_Cystathionine + H2O => L_Homocysteine + Ammonium + Pyruvate in the cytoplasm. cystathionine b lyase (EC 4.4.1.8), encoded by llmg_1776.
- Acetyl_CoA + L_Serine <=> O Acetyl L serine + Coenzyme_A in the cytoplasm. serine O acetyltransferase (EC 2.3.1.30), encoded by llmg_2042.
- O Acetyl L serine + Hydrogen_sulfide => Acetate + L_Cysteine + H in the cytoplasm. cysteine synthase (EC 2.5.1.47, 2.5.1.65), encoded by llmg_0508 or llmg_1775.
- L_Cysteine + H2O => Hydrogen_sulfide + Ammonium + Pyruvate in the cytoplasm. Tryptophanase L cysteine (EC 4.4.1.1, 4.4.1.28, 4.4.1.8), encoded by llmg_1776.